One subsystem of AGORA2 Enterococcus faecium UAA407, a genome-scale metabolic model of Enterococcus faecium UAA407, version 2.01: 22 reactions and 16 genes.

- 2 ATP + L-glutamine + H2O + Bicarbonate → 2 ADP + Carbamoyl phosphate + L-glutamate + 2 H+ + phosphate in the cytosol. Carbamoyl-Phosphate Synthase (Glutamine-Hydrolysing) (EC 6.3.5.5), encoded by 1158636.3.2042_1.peg or 1158636.3.2043_4.peg.
- L-aspartate + Carbamoyl phosphate → N-Carbamoyl-L-aspartate + H+ + phosphate in the cytosol. aspartate carbamoyltransferase (EC 2.1.3.2), encoded by 1158636.3.2045_5.peg.
- (S)-dihydroorotate + H2O ⇌ N-Carbamoyl-L-aspartate + H+ in the cytosol. Dihydroorotase (EC 3.5.2.3), encoded by 1158636.3.2044_6.peg.
- ATP + L-glutamine + H2O + UTP → ADP + CTP + L-glutamate + 2 H+ + phosphate in the cytosol. CTP Synthase (Glutamine) (EC 6.3.4.2), encoded by 1158636.3.1317_19.peg.
- (S)-dihydroorotate + Fumarate → Orotate + Succinate in the cytosol. Fumarate dependent DHORD (EC 1.3.98.1), encoded by 1158636.3.1976_9.peg.
- Orotate + 5-Phospho-alpha-D-ribose 1-diphosphate → Orotidine 5-phosphate + Diphosphate in the cytosol. Orotidine-5-phosphate pyrophosphate phosphoribosyltransferase (EC 2.4.2.10), encoded by 1158636.3.2038_13.peg.
- H+ + Orotidine 5-phosphate → CO2 + UMP in the cytosol. Orotidine-5-Phosphate Decarboxylase (EC 4.1.1.23), encoded by 1158636.3.2039_14.peg.
- ATP + Uridine → ADP + H+ + UMP in the cytosol. Uridine Kinase (ATP:Uridine) (EC 2.7.1.213, 2.7.1.48), encoded by UIS_RS04685.
- Cytidine + dCTP → CMP + dCDP + H+ in the cytosol. cytidine kinase (dCTP:Cytidine) (EC 2.7.1.48), encoded by UIS_RS04685.
- Cytidine + dUTP → CMP + dUDP + H+ in the cytosol. cytidine kinase (dUTP:Cytidine) (EC 2.7.1.48), encoded by UIS_RS04685.
- Cytidine + dATP → CMP + dADP + H+ in the cytosol. cytidine kinase (dATP:Cytidine) (EC 2.7.1.48), encoded by UIS_RS04685.
- Cytidine + dGTP → CMP + dGDP + H+ in the cytosol. cytidine kinase (dGTP:Cytidine) (EC 2.7.1.48), encoded by UIS_RS04685.
- Cytidine + dTTP → CMP + dTDP + H+ in the cytosol. cytidine kinase (dTTP:Cytidine) (EC 2.7.1.48), encoded by UIS_RS04685.
- GTP + Uridine → GDP + H+ + UMP in the cytosol. uridine kinase (GTP:Uridine) (EC 2.7.1.48), encoded by UIS_RS04685.
- ITP(3-) + Uridine → H+ + IDP(3-) + UMP in the cytosol. uridine kinase (ITP:Uridine) (EC 2.7.1.48), encoded by UIS_RS04685.
- Uridine + UTP → H+ + UDP + UMP in the cytosol. uridine kinase (UTP:Uridine) (EC 2.7.1.48), encoded by UIS_RS04685.
- dCTP + Uridine → dCDP + H+ + UMP in the cytosol. uridine kinase (dCTP:Uridine) (EC 2.7.1.48), encoded by UIS_RS04685.
- dUTP + Uridine → dUDP + H+ + UMP in the cytosol. uridine kinase (dUTP:Uridine) (EC 2.7.1.48), encoded by UIS_RS04685.
- dATP + Uridine → dADP + H+ + UMP in the cytosol. uridine kinase (dATP:Uridine) (EC 2.7.1.48), encoded by UIS_RS04685.
- dGTP + Uridine → dGDP + H+ + UMP in the cytosol. uridine kinase (dGTP:Uridine) (EC 2.7.1.48), encoded by UIS_RS04685.
- dTTP + Uridine → dTDP + H+ + UMP in the cytosol. uridine kinase (dTTP:Uridine) (EC 2.7.1.48), encoded by UIS_RS04685.
- alpha-D-Ribose 5-phosphate + uracil ⇌ H2O + Pseudouridine 5-phosphate in the cytosol. yUMP synthetase (EC 4.2.1.70), encoded by ((UIS_RS04275 or UIS_RS07815) and UIS_RS13805) or unknown genes and (UIS_RS04675 or UIS_RS11080) and UIS_RS15600 and UIS_RS16840).

Genes: 1158636.3.2045_5.peg, 1158636.3.2042_1.peg, 1158636.3.2043_4.peg, 1158636.3.1317_19.peg, 1158636.3.1976_9.peg, 1158636.3.2044_6.peg, 1158636.3.2039_14.peg, 1158636.3.2038_13.peg, UIS_RS04685, UIS_RS04275, UIS_RS07815, UIS_RS13805, UIS_RS04675, UIS_RS11080, UIS_RS15600, UIS_RS16840

Subsystem: Pyrimidine synthesis